Purine and Pyrimidine Biosynthesis in Achromobacter xylosoxidans
Subsystem of Achromobacter xylosoxidans HH1101_G1394 (cristalzucsd/Achromobacter_xylosoxidans), a genome-scale metabolic model of Achromobacter xylosoxidans. It holds 27 reactions and 22 genes.
The model file names no subsystems; reactions are grouped by the subsystem or pathway that their identifiers have in BiGG, VMH, KEGG or MetaCyc, so a group may be only a fragment of its pathway.

- (S)-Dihydroorotate + H2O ⇌ H+ + N-Carbamoyl-L-aspartate in the cytoplasm. Dihydroorotase (EC 3.5.2.3), encoded by fig|222.470.peg.1225.
- H+ + Orotidine 5'-phosphate → UMP + CO2 in the cytoplasm. Orotidine-5'-phosphate decarboxylase (EC 4.1.1.23), encoded by fig|222.470.peg.2858.
- Orotidine 5'-phosphate + Diphosphate ⇌ 5-Phospho-alpha-D-ribose 1-diphosphate + Orotate in the cytoplasm. Orotate phosphoribosyltransferase (EC 2.4.2.10), encoded by fig|222.470.peg.2334.
- L-Glutamine + H2O + 5-Phospho-alpha-D-ribose 1-diphosphate → Diphosphate + L-Glutamate + 5-Phospho-beta-D-ribosylamine in the cytoplasm. Glutamine phosphoribosyldiphosphate amidotransferase (EC 2.4.2.14), encoded by fig|222.470.peg.5604 or fig|222.470.peg.5604.
- ATP + Glycine + 5-Phospho-beta-D-ribosylamine ⇌ H+ + ADP + Phosphate + N1-(5-Phospho-D-ribosyl)glycinamide in the cytoplasm. Phosphoribosylglycinamide synthase (EC 6.3.4.13), encoded by fig|222.470.peg.3886.
- ATP + Formate + N1-(5-Phospho-D-ribosyl)glycinamide → H+ + ADP + Phosphate + N2-Formyl-N1-(5-phospho-D-ribosyl)glycinamide in the cytoplasm. GAR transformylase-T (EC 2.1.2.-), encoded by fig|222.470.peg.2369.
- ATP + L-Glutamine + H2O + N2-Formyl-N1-(5-phospho-D-ribosyl)glycinamide → 2-(Formamido)-N1-(5-phospho-D-ribosyl)acetamidine + H+ + ADP + Phosphate + L-Glutamate in the cytoplasm. Phosphoribosylformylglycinamidine synthase (EC 6.3.5.3), encoded by fig|222.470.peg.4239 or fig|222.470.peg.4239.
- 2-(Formamido)-N1-(5-phospho-D-ribosyl)acetamidine + ATP → 2 H+ + ADP + 5-amino-1-(5-phospho-D-ribosyl)imidazole + Phosphate in the cytoplasm. Phosphoribosylaminoimidazole synthase (EC 6.3.3.1), encoded by fig|222.470.peg.1100.
- 5-amino-1-(5-phospho-D-ribosyl)imidazole + ATP + Bicarbonate → H+ + ADP + Phosphate + 5-phosphoribosyl-5-carboxyaminoimidazole in the cytoplasm. Phosphoribosylaminoimidazole carboxylase (EC 6.3.4.18), encoded by fig|222.470.peg.643.
- 5-amino-1-(5-phospho-D-ribosyl)imidazole-4-carboxylate ⇌ 5-phosphoribosyl-5-carboxyaminoimidazole in the cytoplasm. Phosphoribosylaminoimidazole carboxylase (mutase rxn) (EC 5.4.99.18), encoded by fig|222.470.peg.644.
- 10-Formyltetrahydrofolate + N1-(5-Phospho-D-ribosyl)glycinamide ⇌ H+ + 5,6,7,8-Tetrahydrofolate + N2-Formyl-N1-(5-phospho-D-ribosyl)glycinamide in the cytoplasm. Phosphoribosylglycinamide formyltransferase (EC 2.1.2.2), encoded by fig|222.470.peg.4072.
- 10-Formyltetrahydrofolate + 5-Amino-1-(5-Phospho-D-ribosyl)imidazole-4-carboxamide ⇌ 5,6,7,8-Tetrahydrofolate + 5-Formamido-1-(5-phospho-D-ribosyl)imidazole-4-carboxamide in the cytoplasm. Phosphoribosylaminoimidazolecarboxamide formyltransferase (EC 2.1.2.3), encoded by fig|222.470.peg.1009.
- IMP + H2O ⇌ 5-Formamido-1-(5-phospho-D-ribosyl)imidazole-4-carboxamide in the cytoplasm. IMP cyclohydrolase (EC 2.1.2.3, 3.5.4.10), encoded by fig|222.470.peg.1009.
- (S)-Dihydroorotate + Ubiquinone-8 → Ubiquinol-8 + Orotate in the cytoplasm. Dihydoorotic acid dehydrogenase (quinone8), encoded by fig|222.470.peg.978.
- ATP + UTP + L-Glutamine + H2O → 2 H+ + CTP + ADP + Phosphate + L-Glutamate in the cytoplasm. CTP synthase (glutamine) (EC 6.3.4.2), encoded by fig|222.470.peg.3471.
- L-Aspartate + Carbamoyl phosphate → H+ + Phosphate + N-Carbamoyl-L-aspartate in the cytoplasm. Aspartate carbamoyltransferase (EC 2.1.3.2), encoded by fig|222.470.peg.1445 or fig|222.470.peg.3699.
- L-Aspartate + 5-amino-1-(5-phospho-D-ribosyl)imidazole-4-carboxylate + ATP → H+ + ADP + Phosphate + (S)-2-[5-Amino-1-(5-phospho-D-ribosyl)imidazole-4-carboxamido]succinate in the cytoplasm. Phosphoribosylaminoimidazolesuccinocarboxamide synthase (EC 6.3.2.6), encoded by fig|222.470.peg.647.
- (S)-2-[5-Amino-1-(5-phospho-D-ribosyl)imidazole-4-carboxamido]succinate ⇌ 5-Amino-1-(5-Phospho-D-ribosyl)imidazole-4-carboxamide + Fumarate in the cytoplasm. Adenylosuccinate lyase (EC 4.3.2.2), encoded by fig|222.470.peg.3762.
- N6-(1,2-Dicarboxyethyl)-AMP ⇌ Fumarate + AMP in the cytoplasm. Adenylsuccinate lyase (EC 4.3.2.2), encoded by fig|222.470.peg.3762.
- (S)-Dihydroorotate + Fumarate → Orotate + Succinate in the cytoplasm. Fumarate dependent DHORD (EC 1.3.98.1), no gene assigned.
- GMP-N-?-(N-?-acetyl lysine methyl ester) 5'-phosphoramidate + H2O → N-?-acetyl lysine methyl ester + GMP in the cytoplasm. Purine Nucleoside Phorphoramidase, encoded by fig|222.470.peg.1866.
- 2 H+ + GMP + NADPH → IMP + Ammonium + NADP+ in the cytoplasm. GMP reductase (EC 1.7.1.7), encoded by fig|222.470.peg.4351.
- IMP + NAD+ + H2O → H+ + Xanthosine 5'-phosphate + NADH in the cytoplasm. IMP dehydrogenase (EC 1.1.1.205), encoded by fig|222.470.peg.4351.
- ATP + L-Glutamine + Xanthosine 5'-phosphate + H2O → 2 H+ + Diphosphate + L-Glutamate + GMP + AMP in the cytoplasm. GMP synthase (EC 6.3.5.2), encoded by fig|222.470.peg.4352.
- Ammonium + ATP + Xanthosine 5'-phosphate → 2 H+ + Diphosphate + GMP + AMP in the cytoplasm. GMP synthase (EC 6.3.5.2), encoded by fig|222.470.peg.4352.
- L-Aspartate + IMP + GTP → 2 H+ + Phosphate + GDP + N6-(1,2-Dicarboxyethyl)-AMP in the cytoplasm. Adenylosuccinate synthase (EC 6.3.4.4), encoded by fig|222.470.peg.3957.
- (S)-Dihydroorotate + Menaquinone 8 → Menaquinol 8 + Orotate in the cytoplasm. Dihydroorotic acid (menaquinone-8), no gene assigned.